A KEGG organism pathway
Organism: Salmonella enterica subsp. enterica serovar Bovismorbificans (Prokaryotes > Bacteria > Enterobacteria > Salmonella)
Projected from a reference pathway through KEGG orthologs, so not all of it need apply to this organism.

[Interactions and regulation (reference wiring, genes placed by orthology)]
BN855_10450 [ipgD] activates 1-Phosphatidyl-1D-myo-inositol 5-phosphate.

[Genes]
fliC (BN855_20430): flagellin [K02406]
flaG (BN855_28040): flagellin [K02406]
ssaG (BN855_14450): putative pathogenicity island protein [K03221]
eprI (BN855_29130): type III secretion apparatus needle protein [K03221]
stiA (BN855_1900): putative fimbrial subunit [K07345]
bcfA (BN855_220): fimbrial subunit [K07345]
bcfE (BN855_260): hypothetical protein [K07345]
stbA (BN855_3310): fimbrial protein [K07345]
BN855_37180: protein LpfE [K07345]
BN855_37220: long polar fimbria protein A [K07345]
sthE (BN855_46640): putative major fimbrial subunit [K07345]
BN855_46680: hypothetical protein [K07345]
BN855_10450: inositol phosphate phosphatase SopB [K13085; EC 3.1.3.78]
BN855_29220: cell invasion protein SipA [K13284]
BN855_29250: cell invasion protein SipB [K13285]
sipC (BN855_29240): cell invasion protein [K13286]
BN855_29230: hypothetical protein [K13287]
SBOV47511 (BN855_p50): hypothetical protein [K13450; EC 4.2.3.-]
BN855_29120: pathogenicity 1 island effector protein [K22487]

Name of this pathway: Shigellosis - Salmonella enterica subsp. enterica serovar Bovismorbificans
KEGG pathway senb05131
Class: Human Diseases > Infectious disease: bacterial

Shigellosis, or bacillary dysentery, is an intestinal infection caused by Shigella, a genus of enterobacteria. Shigella are potential food-borne pathogens that are capable of colonizing the intestinal epithelium by exploiting epithelial-cell functions and circumventing the host innate immune response. During basolateral entry into the host-cell cytoplasm, Shigella deliver a subset of effectors into the host cells through the type III secretion system. The effectors induce membrane ruffling through the stimulation of the Rac1-WAVE-Arp2/3 pathway, enabling bacterial entry into the epithelial cells. During multiplication within the cells, Shigella secrete another subset of effectors. VirG induces actin polymerization at one pole of the bacteria, allowing the bacteria to spread intracellularly and to infect adjacent cells. OspF, OspG and IpaH(9.8) downregulate the production of proinflammatory cytokines such as IL-8, helping bacteria circumvent the innate immune response.
